2702.472 (emmamglass/bacterialvaginosis_interactions): Phenylalanine metabolism
Organism: Gardnerella vaginalis
5 reactions and 9 genes.
The model file names no subsystems; reactions are grouped by the subsystem or pathway that their identifiers have in BiGG, VMH, KEGG or MetaCyc, so a group may be only a fragment of its pathway.
The model names genes by KEGG entries, such as gva:HMPREF0424_0235. These are probably homologs, not this organism's own genes.

- L-Glutamate + Phenylpyruvate <-> 2-Oxoglutarate + L-Phenylalanine in the cytosol. Phenylalanine Transaminase (EC 2.6.1.1, 2.6.1.5, 2.6.1.57), encoded by gva:HMPREF0424_0235 or gva:HMPREF0424_1220.
- 2-Phenylacetamide + H2O + H+ <-> NH3 + PACT in the cytosol. 2-phenylacetamide amidohydrolase (EC 3.5.1.4), encoded by lagg:B0E33_10030.
- PACT + ATP + CoA -> AMP + Phenylacetyl-CoA + PPi + 2 H+ in the cytosol. Phenylacetate-Coa Ligase (EC 6.2.1.30), encoded by dwd:DSCW_47150 or dov:DSCO28_35770 or dba:Dbac_1405.
- Acetaldehyde + NAD + CoA <-> NADH + Acetyl-CoA + H+ in the cytosol. Acetaldehyde Dehydrogenase (Acetylating) (EC 1.2.1.10), encoded by gvh:HMPREF9231_0240 or gva:HMPREF0424_0254.
- Phenylpyruvate <-> enol-Phenylpyruvate in the cytosol. Phenylpyruvate keto-enol-isomerase (EC 5.3.2.1), encoded by tee:Tel_09965.